Generated by homology with MetaCyc database (JunGeng/Microbiota-D3): C4 photosynthetic carbon assimilation cycle, PEPCK type
Organism: Streptococcus anginosus C238
3 reactions and 3 genes.

reaction | equation | compartment | EC | gene rule | PMID
alanine aminotransferase;alanine:2-oxoglutarate aminotransferase;alanine transaminase;glutamatemdashpyruvate aminotransferase;L-alanine:2-oxoglutarate aminotransferase | 2-oxoglutarate + L-alanine ⇌ L-glutamate + pyruvate | system | 2.6.1.2 | WP_003035582.1 | -
aspartate aminotransferase;aspartate transaminase | 2-oxoglutarate + L-aspartate ⇌ L-glutamate + oxaloacetate | system | 2.6.1.1 | WP_003036807.1 | -
phosphoenolpyruvate carboxylase | hydrogencarbonate + phosphoenolpyruvate → oxaloacetate + phosphate | system | 4.1.1.31 | WP_003036032.1 | -

Genes: WP_003035582.1, WP_003036807.1, WP_003036032.1